Folate biosynthesis in an organism or community that the file does not name
Subsystem of S54_minglc_871_04-11-2021 (andreas-wagner-uzh/community-assembly-2022), a genome-scale metabolic model of an organism or community that the file does not name. It holds 6 reactions.
The model file names no subsystems; reactions are grouped by the subsystem or pathway that their identifiers have in BiGG, VMH, KEGG or MetaCyc, so a group may be only a fragment of its pathway.

1. Formamidopyrimidine nucleoside triphosphate 7,8-8,9-dihydrolase
   H2O + Formamidopyrimidine nucleoside triphosphate -> for + 2,5-Diaminopyrimidine nucleoside triphosphate  (cytosol)

2. 2-Amino-4-hydroxy-6-(erythro-1,2,3-trihydroxypropyl)
   2,5-Diamino-6-(5'-triphosphoryl-3',4'-trihydroxy-2'-oxopentyl)- amino-4-oxopyrimidine -> H2O + ahdt  (cytosol)

3. 2-Amino-4-hydroxy-6-(erythro-1,2,3-trihydroxypropyl)
   3 H2O + ahdt -> 3 Phosphate + dhnpt  (cytosol)

4. 2-Amino-4-hydroxy-6-(D-erythro-1,2,3-trihydroxypropyl)-7,8-
   dhnpt -> gcald + 6-hydroxymethyl dihydropterin  (cytosol)

5. 2-Amino-4-hydroxy-6-hydroxymethyl-7,8-dihydropteridine:4-
   4abz + 6-hydroxymethyl dihydropterin -> H2O + dhpt  (cytosol)

6. Tetrahydrobiopterin:NADP+ oxidoreductase
   NADPH + H+ + 6-Lactoyl-5,6,7,8-tetrahydropterin -> NADP + Tetrahydrobiopterin  (cytosol)